# Cardiolipin Biosynthesis CL(22:5(4Z,7Z,10Z,13Z,16Z)/16:0/18:0/16:1(9Z)) (SMP0682404)

Organism: Rattus norvegicus
Category: Metabolite Pathway / Metabolic
Propagated by homology from SMP0233870

## Summary
Cardiolipin (CL) is an important component of the inner mitochondrial membrane where it constitutes about 20% of the total lipid composition. It is essential for the optimal function of numerous enzymes that are involved in mitochondrial energy metabolism (Wikipedia). Cardiolipin biosynthesis occurs mainly in the mitochondria, but there also exists an alternative synthesis route for CDP-diacylglycerol that takes place in the endoplasmic reticulum. This second route may supplement this pathway. All membrane-localized enzymes are coloured dark green in the image. First, dihydroxyacetone phosphate (or glycerone phosphate) from glycolysis is used by the cytosolic enzyme glycerol-3-phosphate dehydrogenase [NAD(+)] to synthesize sn-glycerol 3-phosphate. Second, the mitochondrial outer membrane enzyme glycerol-3-phosphate acyltransferase esterifies an acyl-group to the sn-1 position of sn-glycerol 3-phosphate to form 1-acyl-sn-glycerol 3-phosphate (lysophosphatidic acid or LPA). Third, the enzyme 1-acyl-sn-glycerol-3-phosphate acyltransferase converts LPA into phosphatidic acid (PA or 1,2-diacyl-sn-glycerol 3-phosphate) by esterifying an acyl-group to the sn-2 position of the glycerol backbone. PA is then transferred to the inner mitochondrial membrane to continue cardiolipin synthesis. Fourth, magnesium-dependent phosphatidate cytidylyltransferase catalyzes the conversion of PA into CDP-diacylglycerol. Fifth, CDP-diacylglycerol--glycerol-3-phosphate 3-phosphatidyltransferase synthesizes phosphatidylglycerophosphate (PGP). Sixth, phosphatidylglycerophosphatase and protein-tyrosine phosphatase dephosphorylates PGP to form phosphatidylglycerol (PG). Last, cardiolipin synthase catalyzes the synthesis of cardiolipin by transferring a phosphatidyl group from a second CDP-diacylglycerol to PG. It requires a divalent metal cation cofactor.

## References
PMID 15057822, PMID 22673903, PMID 15489334, PMID 15632090